Oxidative Phosphorylation in an organism or community that the file does not name
Subsystem of bin8.mdl (vicru93/Community-scale-metabolic-modelling-in-AD), a genome-scale metabolic model of an organism or community that the file does not name. It holds 3 reactions and 9 genes.
The model file names no subsystems; reactions are grouped by the subsystem or pathway that their identifiers have in BiGG, VMH, KEGG or MetaCyc, so a group may be only a fragment of its pathway.

reaction | equation | compartment | EC | gene rule | PMID
rxn08971_c0: NADH dehydrogenase (menaquinone-8 & 0 protons) | NADH + H+ + Menaquinone 8 → NAD + Menaquinol 8 | cytosol | 1.6.5.3 | bin8.fa_assembly.RAST.CDS.1411_mRNA and bin8.fa_assembly.RAST.CDS.1411 and bin8.fa_assembly.RAST.CDS.2084 | -
rxn08976_c0: quinone reductase | NADH + H+ + 2-Demethylmenaquinone 8 → NAD + 2-Demethylmenaquinol 8 | cytosol | 1.6.5.2, 1.6.5.3 | bin8.fa_assembly.RAST.CDS.1411_mRNA and bin8.fa_assembly.RAST.CDS.1411 and bin8.fa_assembly.RAST.CDS.2084 | -
rxn09295_c0: NAD(P) transhydrogenase (periplasm) | NADH [cytosol] + NADP [cytosol] + 2 H+ [extracellular space] → NAD [cytosol] + NADPH [cytosol] + 2 H+ [cytosol] | several | 1.6.1.1 | bin8.fa_assembly.RAST.CDS.1160_mRNA and bin8.fa_assembly.RAST.CDS.1160 and bin8.fa_assembly.RAST.CDS.1161_mRNA and bin8.fa_assembly.RAST.CDS.1161 and bin8.fa_assembly.RAST.CDS.1159 and bin8.fa_assembly.RAST.CDS.1159_mRNA | -

Genes: bin8.fa_assembly.RAST.CDS.1411_mRNA, bin8.fa_assembly.RAST.CDS.1411, bin8.fa_assembly.RAST.CDS.2084, bin8.fa_assembly.RAST.CDS.1160_mRNA, bin8.fa_assembly.RAST.CDS.1160, bin8.fa_assembly.RAST.CDS.1161_mRNA, bin8.fa_assembly.RAST.CDS.1161, bin8.fa_assembly.RAST.CDS.1159, bin8.fa_assembly.RAST.CDS.1159_mRNA